One subsystem of SRR9206022.asm1 (Gibbons-Lab/2021_microbiome_course_data), a genome-scale metabolic model of an organism or community that the file does not name: 4 reactions and 2 genes.
The model file names no subsystems; reactions are grouped by the subsystem or pathway that their identifiers have in BiGG, VMH, KEGG or MetaCyc, so a group may be only a fragment of its pathway.

reaction | equation | compartment | EC | gene rule | PMID
GDP mannose 6 dehydrogenase | GDP-D-mannose + H2O + 2 NAD+ -> GDP D mannuronate + 3 H+ + 2 NADH | cytosol | - | k141_131_14 | -
Prealginate biosynthesis from KT2440 | 5 GDP D mannuronate [cytosol] + H2O [cytosol] -> 5 GDP [cytosol] + 5 H+ [periplasm] + Prealginate KT2440 beta 1 4 linked copolymers of beta D mannuronic acid 5 units [periplasm] | several | - | - | -
O Acetylation of Alginate  5 units   acetyl coa dependent | 5 Acetyl-CoA [cytosol] + Prealginate KT2440 beta 1 4 linked copolymers of beta D mannuronic acid 5 units [periplasm] -> Alginate 5 units of D mannuronate completelly acetylated [periplasm] + 5 CoA [cytosol] | several | - | k141_922_3 | -
Alginate secretion  AlgE dependent | Alginate 5 units of D mannuronate completelly acetylated [periplasm] -> Alginate 5 units of D mannuronate completelly acetylated [extracellular space] | several | - | - | -

Subsystem: Alginate biosynthesis